GCA_900475675.1 (dienerlab/2026_strain_course): sitosterol degradation to androstenedione
Organism: an organism or community that the file does not name
19 reactions.

reaction | equation | compartment | EC | gene rule | PMID
rxn00598_c0: Succinyl-CoA:acetyl-CoA C-acyltransferase | CoA + 3-Oxoadipyl-CoA → Acetyl-CoA + Succinyl-CoA | cytosol | 2.3.1.16, 2.3.1.9 | - | -
rxn00676_c0: acetyl-CoA:propanoyl-CoA 2-C-acetyltransferase | Acetyl-CoA + Propionyl-CoA ⇌ CoA + 2-Methylacetoacetyl-CoA | cytosol | 2.3.1.16, 2.3.1.9 | - | -
rxn00874_c0: butanoyl-CoA:acetyl-CoA C-butanoyltransferase | Acetyl-CoA + Butyryl-CoA ⇌ CoA + 3-Oxohexanoyl-CoA | cytosol | 2.3.1.16, 2.3.1.9 | - | -
rxn02680_c0: Octanoyl-CoA:acetyl-CoA C-acyltransferase | Acetyl-CoA + Octanoyl-CoA ⇌ CoA + 3-Oxodecanoyl-CoA | cytosol | 2.3.1.16, 2.3.1.9 | - | -
rxn02804_c0: myristoyl-CoA:acetylCoA C-myristoyltransferase | Acetyl-CoA + Myristoyl-CoA ⇌ CoA + 3-Oxopalmitoyl-CoA | cytosol | 2.3.1.16, 2.3.1.9 | - | -
rxn03243_c0: Decanoyl-CoA:acetyl-CoA C-acyltransferase | Acetyl-CoA + Decanoyl-CoA ⇌ CoA + 3-Oxododecanoyl-CoA | cytosol | 2.3.1.16, 2.3.1.9 | - | -
rxn03248_c0: Hexanoyl-CoA:acetyl-CoA C-acyltransferase | Acetyl-CoA + Hexanoyl-CoA ⇌ CoA + 3-Oxooctanoyl-CoA | cytosol | 2.3.1.16, 2.3.1.9 | - | -
rxn03796_c0: rxn03796 | CoA + Benzoyl acetyl-CoA ⇌ H+ + Acetyl-CoA + Benzoyl-CoA | cytosol | 2.3.1.16, 2.3.1.9 | - | -
rxn05831_c0: Acyl-CoA:acetyl-CoA C-acyltransferase | Acetyl-CoA + Acyl-CoA ⇌ CoA + 3-Oxoacyl-CoA | cytosol | 2.3.1.16, 2.3.1.9 | - | -
rxn06510_c0: Lauroyl-CoA:acetyl-CoA C-acyltransferase | Acetyl-CoA + Lauroyl-CoA ⇌ CoA + 3-Oxotetradecanoyl-CoA | cytosol | 2.3.1.16, 2.3.1.9 | - | -
rxn07681_c0: rxn07681 | Acetyl-CoA + OPC6-CoA ⇌ CoA + 3-Oxo-OPC8-CoA | cytosol | 2.3.1.16, 2.3.1.9 | - | -
rxn07685_c0: rxn07685 | Acetyl-CoA + OPC4-CoA ⇌ CoA + 3-Oxo-OPC6-CoA | cytosol | 2.3.1.16, 2.3.1.9 | - | -
rxn07689_c0: rxn07689 | Acetyl-CoA + (+)-7-Isojasmonic acid CoA ⇌ CoA + 3-Oxo-OPC4-CoA | cytosol | 2.3.1.16, 2.3.1.9 | - | -
rxn07727_c0: rxn07727 | Acetyl-CoA + (4Z,7Z,10Z,13Z,16Z,19Z)-Docosahexaenoyl-CoA ⇌ CoA + (6Z,9Z,12Z,15Z,18Z,21Z)-3-Oxotetracosahexa-6,9,12,15,18,21-enoyl-CoA | cytosol | 2.3.1.16, 2.3.1.9 | - | -
rxn07743_c0: rxn07743 | Acetyl-CoA + (4Z,7Z,10Z,13Z,16Z)-Docosapentaenoyl-CoA ⇌ CoA + (6Z,9Z,12Z,15Z,18Z)-3-Oxotetracosapenta-6,9,12,15,18-enoyl-CoA | cytosol | 2.3.1.16, 2.3.1.9 | - | -
rxn07880_c0: 7-methyl-3-oxo-6-octenoyl-CoA:acetyl-CoA C-acyltransferase | CoA + 7-Methyl-3-oxo-6-octenoyl-CoA ⇌ Acetyl-CoA + 5-Methylhex-4-enoyl-CoA | cytosol | 2.3.1.16, 2.3.1.9 | - | -
rxn07884_c0: 3-methylcrotonyl-CoA:acetyl-CoA C-acyltransferase | CoA + 5-Methyl-3-oxo-4-hexenoyl-CoA ⇌ H+ + Acetyl-CoA + Dimethylacryloyl-CoA | cytosol | 2.3.1.16, 2.3.1.9 | - | -
rxn03288_c0: acetyl-CoA C-acyltransferase, putative / 3-ketoacyl-CoA thiolase, putative | CoA + 3alpha,7alpha-Dihydroxy-5beta-24-oxocholestanoyl-CoA → Propionyl-CoA + Chenodeoxyglycocholoyl-CoA | cytosol | 2.3.1.16, 2.3.1.9 | - | -
rxn08767_c0: 3-ketoacyl-CoA thiolase | CoA + 3-Oxostearoyl-CoA → H+ + Acetyl-CoA + Palmitoyl-CoA | cytosol | 2.3.1.16, 2.3.1.9 | - | -